# Aminoacyl-tRNA biosynthesis - Listeria monocytogenes HCC23 (serotype 4a)
KEGG pathway lmh00970
Organism: Listeria monocytogenes HCC23 (serotype 4a) (Prokaryotes > Bacteria > Bacilli > Listeria)
Projected from a reference pathway through KEGG orthologs, so not all of it need apply to this organism.
Class: Genetic Information Processing > Translation

Reactions
- L-Tyrosine => L-Tyrosyl-tRNA(Tyr). ATP + L-Tyrosine + tRNA(Tyr) <=> AMP + Diphosphate + L-Tyrosyl-tRNA(Tyr) (R02918, EC 6.1.1.1). Catalysed by tyrosyl-tRNA synthetase: tyrS (LMHCC_0965).
- L-Alanine => L-Alanyl-tRNA. ATP + L-Alanine + tRNA(Ala) <=> AMP + Diphosphate + L-Alanyl-tRNA (R03038, EC 6.1.1.7). Catalysed by alanyl-tRNA synthetase: alaS (LMHCC_1065).
- L-Arginine => L-Arginyl-tRNA(Arg). ATP + L-Arginine + tRNA(Arg) <=> AMP + Diphosphate + L-Arginyl-tRNA(Arg) (R03646, EC 6.1.1.19). Catalysed by arginyl-tRNA synthetase: argS (LMHCC_0035).
- L-Asparagine => L-Asparaginyl-tRNA(Asn). ATP + L-Asparagine + tRNA(Asn) <=> AMP + Diphosphate + L-Asparaginyl-tRNA(Asn) (R03648, EC 6.1.1.22). Catalysed by asparaginyl-tRNA synthetase: asnS (LMHCC_0661).
- L-Asparaginyl-tRNA(Asn) => L-Aspartyl-tRNA(Asn). L-Asparaginyl-tRNA(Asn) + L-Glutamate + Orthophosphate + ADP <=> L-Aspartyl-tRNA(Asn) + L-Glutamine + ATP + H2O (R04212, EC 6.3.5.6). Catalysed by aspartyl-tRNA(Asn)/glutamyl-tRNA(Gln) amidotransferase subunit A: LMHCC_0809; aspartyl-tRNA(Asn)/glutamyl-tRNA(Gln) amidotransferase subunit B: LMHCC_0810; aspartyl-tRNA(Asn)/glutamyl-tRNA(Gln) amidotransferase subunit C: gatC (LMHCC_0808).
- L-Cysteine => L-Cysteinyl-tRNA(Cys). ATP + L-Cysteine + tRNA(Cys) <=> AMP + Diphosphate + L-Cysteinyl-tRNA(Cys) (R03650, EC 6.1.1.16). Catalysed by cysteinyl-tRNA synthetase: cysS (LMHCC_2400).
- L-Glutamate => L-Glutamyl-tRNA(Gln). ATP + L-Glutamate + tRNA(Gln) <=> AMP + Diphosphate + L-Glutamyl-tRNA(Gln) (R03651, EC 6.1.1.24). Catalysed by nondiscriminating glutamyl-tRNA synthetase: gltX (LMHCC_2403).
- Glutaminyl-tRNA => L-Glutamyl-tRNA(Gln). Glutaminyl-tRNA + L-Glutamate + Orthophosphate + ADP <=> L-Glutamyl-tRNA(Gln) + L-Glutamine + ATP + H2O (R03905, EC 6.3.5.7). Catalysed by aspartyl-tRNA(Asn)/glutamyl-tRNA(Gln) amidotransferase subunit A: LMHCC_0809; aspartyl-tRNA(Asn)/glutamyl-tRNA(Gln) amidotransferase subunit B: LMHCC_0810; aspartyl-tRNA(Asn)/glutamyl-tRNA(Gln) amidotransferase subunit C: gatC.
- Glycine => Glycyl-tRNA(Gly). ATP + Glycine + tRNA(Gly) <=> AMP + Diphosphate + Glycyl-tRNA(Gly) (R03654, EC 6.1.1.14). Catalysed by glycyl-tRNA synthetase alpha chain: glyQ (LMHCC_1111); glycyl-tRNA synthetase beta chain: glyS (LMHCC_1112).
- L-Histidine => L-Histidyl-tRNA(His). ATP + L-Histidine + tRNA(His) <=> AMP + Diphosphate + L-Histidyl-tRNA(His) (R03655, EC 6.1.1.21). Catalysed by histidyl-tRNA synthetase: hisS (LMHCC_1049).
- L-Isoleucine => L-Isoleucyl-tRNA(Ile). ATP + L-Isoleucine + tRNA(Ile) <=> AMP + Diphosphate + L-Isoleucyl-tRNA(Ile) (R03656, EC 6.1.1.5). Catalysed by isoleucyl-tRNA synthetase: ileS (LMHCC_0541).
- L-Leucine => L-Leucyl-tRNA. ATP + L-Leucine + tRNA(Leu) <=> AMP + Diphosphate + L-Leucyl-tRNA (R03657, EC 6.1.1.4). Catalysed by leucyl-tRNA synthetase: leuS (LMHCC_0905).
- L-Lysine => L-Lysyl-tRNA. ATP + L-Lysine + tRNA(Lys) <=> AMP + Diphosphate + L-Lysyl-tRNA (R03658, EC 6.1.1.6). Catalysed by lysyl-tRNA synthetase, class II: lysS (LMHCC_2414).
- L-Methionine => L-Methionyl-tRNA. ATP + L-Methionine + tRNA(Met) <=> AMP + Diphosphate + L-Methionyl-tRNA (R03659, EC 6.1.1.10). Catalysed by methionyl-tRNA synthetase: metG (LMHCC_2466).
- L-Methionyl-tRNA + 10-Formyltetrahydrofolate <=> Tetrahydrofolate + N-Formylmethionyl-tRNA (R03940, EC 2.1.2.9). Catalysed by methionyl-tRNA formyltransferase: fmt (LMHCC_0734).
- L-Phenylalanine => L-Phenylalanyl-tRNA(Phe). ATP + L-Phenylalanine + tRNA(Phe) <=> AMP + Diphosphate + L-Phenylalanyl-tRNA(Phe) (R03660, EC 6.1.1.20). Catalysed by phenylalanyl-tRNA synthetase alpha chain: pheS (LMHCC_1432); phenylalanyl-tRNA synthetase beta chain: pheT (LMHCC_1431).
- L-Proline => L-Prolyl-tRNA(Pro). ATP + L-Proline + tRNA(Pro) <=> AMP + Diphosphate + L-Prolyl-tRNA(Pro) (R03661, EC 6.1.1.15). Catalysed by prolyl-tRNA synthetase: proS (LMHCC_1251).
- L-Serine => L-Seryl-tRNA(Ser). ATP + L-Serine + tRNA(Ser) <=> AMP + Diphosphate + L-Seryl-tRNA(Ser) (R03662, EC 6.1.1.11). Catalysed by seryl-tRNA synthetase: serS (LMHCC_2785).
- L-Threonine => L-Threonyl-tRNA(Thr). ATP + L-Threonine + tRNA(Thr) <=> AMP + Diphosphate + L-Threonyl-tRNA(Thr) (R03663, EC 6.1.1.3). Catalysed by threonyl-tRNA synthetase: thrS (LMHCC_1010).
- L-Tryptophan => L-Tryptophanyl-tRNA(Trp). ATP + L-Tryptophan + tRNA(Trp) <=> AMP + Diphosphate + L-Tryptophanyl-tRNA(Trp) (R03664, EC 6.1.1.2). Catalysed by tryptophanyl-tRNA synthetase: trpS (LMHCC_0344).
- L-Valine => L-Valyl-tRNA(Val). ATP + L-Valine + tRNA(Val) <=> AMP + Diphosphate + L-Valyl-tRNA(Val) (R03665, EC 6.1.1.9). Catalysed by valyl-tRNA synthetase: valS (LMHCC_1017).
- L-Aspartate => L-Aspartyl-tRNA(Asp). tRNA(Asp) + L-Aspartate + ATP <=> L-Aspartyl-tRNA(Asp) + Diphosphate + AMP (R05577, EC 6.1.1.12). Catalysed by aspartyl-tRNA synthetase: aspS (LMHCC_1050).
- L-Glutamate => L-Glutamyl-tRNA(Glu). tRNA(Glu) + L-Glutamate + ATP <=> L-Glutamyl-tRNA(Glu) + Diphosphate + AMP (R05578, EC 6.1.1.24). Catalysed by nondiscriminating glutamyl-tRNA synthetase: gltX.
- L-Serine => L-Seryl-tRNA(Sec). ATP + L-Serine + tRNA(Sec) <=> AMP + Diphosphate + L-Seryl-tRNA(Sec) (R08218, EC 6.1.1.11). Catalysed by seryl-tRNA synthetase: serS.

Other genes on the map
- LMHCC_T001: tRNA-Ala [K14218]
- LMHCC_T003: tRNA-Ala [K14218]
- LMHCC_T004: tRNA-Ala [K14218]
- LMHCC_T002: tRNA-Ala [K14218]
- LMHCC_T008: tRNA-Arg [K14219]
- LMHCC_T005: tRNA-Arg [K14219]
- LMHCC_T007: tRNA-Arg [K14219]
- LMHCC_T009: tRNA-Arg [K14219]
- LMHCC_T006: tRNA-Arg [K14219]
- LMHCC_T010: tRNA-Asn [K14220]
- LMHCC_T013: tRNA-Asn [K14220]
- LMHCC_T011: tRNA-Asn [K14220]
- LMHCC_T012: tRNA-Asn [K14220]
- LMHCC_T014: tRNA-Asp [K14221]
- LMHCC_T015: tRNA-Asp [K14221]
- LMHCC_T016: tRNA-Asp [K14221]
- LMHCC_T017: tRNA-Cys [K14222]
- LMHCC_T018: tRNA-Gln [K14223]
- LMHCC_T019: tRNA-Gln [K14223]
- LMHCC_T020: tRNA-Glu [K14224]
- LMHCC_T021: tRNA-Glu [K14224]
- LMHCC_T022: tRNA-Glu [K14224]
- LMHCC_T063: tRNA-Glu [K14224]
- LMHCC_T025: tRNA-Gly [K14225]
- LMHCC_T026: tRNA-Gly [K14225]
- LMHCC_T024: tRNA-Gly [K14225]
- LMHCC_T027: tRNA-Gly [K14225]
- LMHCC_T023: tRNA-Gly [K14225]
- LMHCC_T028: tRNA-His [K14226]
- LMHCC_T029: tRNA-His [K14226]
- LMHCC_T030: tRNA-Ile [K14227]
- LMHCC_T031: tRNA-Ile [K14227]
- LMHCC_T032: tRNA-Ile [K14227]
- LMHCC_T036: tRNA-Leu [K14228]
- LMHCC_T037: tRNA-Leu [K14228]
- LMHCC_T033: tRNA-Leu [K14228]
- LMHCC_T035: tRNA-Leu [K14228]
- LMHCC_T038: tRNA-Leu [K14228]
- LMHCC_T034: tRNA-Leu [K14228]
- LMHCC_T039: tRNA-Lys [K14229]
- LMHCC_T040: tRNA-Lys [K14229]
- LMHCC_T041: tRNA-Lys [K14229]
- LMHCC_T042: tRNA-Lys [K14229]
- LMHCC_T044: tRNA-Met [K14230]
- LMHCC_T043: tRNA-Met [K14230]
- LMHCC_T046: tRNA-Met [K14230]
- LMHCC_T045: tRNA-Met [K14230]
- LMHCC_T047: tRNA-Phe [K14231]
- LMHCC_T048: tRNA-Phe [K14231]
- LMHCC_T049: tRNA-Pro [K14232]
- LMHCC_T050: tRNA-Pro [K14232]
- LMHCC_T052: tRNA-Ser [K14233]
- LMHCC_T053: tRNA-Ser [K14233]
- LMHCC_T054: tRNA-Ser [K14233]
- LMHCC_T051: tRNA-Ser [K14233]
- LMHCC_T055: tRNA-Ser [K14233]
- LMHCC_T056: tRNA-Thr [K14234]
- LMHCC_T057: tRNA-Thr [K14234]
- LMHCC_T058: tRNA-Thr [K14234]
- LMHCC_T059: tRNA-Thr [K14234]
- LMHCC_T060: tRNA-Trp [K14235]
- LMHCC_T061: tRNA-Tyr [K14236]
- LMHCC_T062: tRNA-Tyr [K14236]
- LMHCC_T067: tRNA-Val [K14237]
- LMHCC_T064: tRNA-Val [K14237]
- LMHCC_T066: tRNA-Val [K14237]
- LMHCC_T065: tRNA-Val [K14237]
